One subsystem of Pre-synaptic neuron GSMM (SchroederLabWSU/ecMMU1868-TPS), a genome-scale metabolic model of Mus musculus: 1583 reactions and 54 genes (part 2 of 10).

- L-Carnitine [mitochondrion] + 3.09369 prot_Q810T7 [cytoplasm] + Tetradecenoylcarnitine(5) [cytoplasm] -> L-Carnitine [cytoplasm] + Tetradecenoylcarnitine(5) [mitochondrion]. Tetradecanoyl-l-carnitine:carnitine antiport (Cytosol to mitochondira), encoded by Slc22a30.
- L-Carnitine [cytoplasm] + 3.09369 prot_Q810T7 [cytoplasm] + Tetradecenoylcarnitine(5) [mitochondrion] -> L-Carnitine [mitochondrion] + Tetradecenoylcarnitine(5) [cytoplasm]. Tetradecanoyl-l-carnitine:carnitine antiport (Cytosol to mitochondira) (reversible), encoded by Slc22a30.
- L-Carnitine [mitochondrion] + 13.5719 prot_Q8VDE6 [cytoplasm] + Tetradecenoylcarnitine(5) [cytoplasm] -> L-Carnitine [cytoplasm] + Tetradecenoylcarnitine(5) [mitochondrion]. Tetradecanoyl-l-carnitine:carnitine antiport (Cytosol to mitochondira), encoded by Slc22a26.
- L-Carnitine [cytoplasm] + 13.5719 prot_Q8VDE6 [cytoplasm] + Tetradecenoylcarnitine(5) [mitochondrion] -> L-Carnitine [mitochondrion] + Tetradecenoylcarnitine(5) [cytoplasm]. Tetradecanoyl-l-carnitine:carnitine antiport (Cytosol to mitochondira) (reversible), encoded by Slc22a26.
- L-Carnitine [mitochondrion] + 1.24268 prot_Q8BWE8 [cytoplasm] + Tetradecenoylcarnitine(5) [cytoplasm] -> L-Carnitine [cytoplasm] + Tetradecenoylcarnitine(5) [mitochondrion]. Tetradecanoyl-l-carnitine:carnitine antiport (Cytosol to mitochondira), encoded by Slc22a28.
- L-Carnitine [cytoplasm] + 1.24268 prot_Q8BWE8 [cytoplasm] + Tetradecenoylcarnitine(5) [mitochondrion] -> L-Carnitine [mitochondrion] + Tetradecenoylcarnitine(5) [cytoplasm]. Tetradecanoyl-l-carnitine:carnitine antiport (Cytosol to mitochondira) (reversible), encoded by Slc22a28.
- L-Carnitine [mitochondrion] + 3.94468 prot_Q76M72 [cytoplasm] + Tetradecenoylcarnitine(5) [cytoplasm] -> L-Carnitine [cytoplasm] + Tetradecenoylcarnitine(5) [mitochondrion]. Tetradecanoyl-l-carnitine:carnitine antiport (Cytosol to mitochondira), encoded by Slc22a27.
- L-Carnitine [cytoplasm] + 3.94468 prot_Q76M72 [cytoplasm] + Tetradecenoylcarnitine(5) [mitochondrion] -> L-Carnitine [mitochondrion] + Tetradecenoylcarnitine(5) [cytoplasm]. Tetradecanoyl-l-carnitine:carnitine antiport (Cytosol to mitochondira) (reversible), encoded by Slc22a27.
- L-Carnitine [mitochondrion] + 1.49338 prot_A0JNU1 [cytoplasm] + Tetradecenoylcarnitine(5) [cytoplasm] -> L-Carnitine [cytoplasm] + Tetradecenoylcarnitine(5) [mitochondrion]. Tetradecanoyl-l-carnitine:carnitine antiport (Cytosol to mitochondira), encoded by Slc22a29.
- L-Carnitine [cytoplasm] + 1.49338 prot_A0JNU1 [cytoplasm] + Tetradecenoylcarnitine(5) [mitochondrion] -> L-Carnitine [mitochondrion] + Tetradecenoylcarnitine(5) [cytoplasm]. Tetradecanoyl-l-carnitine:carnitine antiport (Cytosol to mitochondira) (reversible), encoded by Slc22a29.
- L-Carnitine [mitochondrion] + 25.5549 prot_A0A3B2WB35 [cytoplasm] + Tetradecenoylcarnitine(5) [cytoplasm] -> L-Carnitine [cytoplasm] + Tetradecenoylcarnitine(5) [mitochondrion]. Tetradecanoyl-l-carnitine:carnitine antiport (Cytosol to mitochondira), encoded by Slc22a1.
- L-Carnitine [cytoplasm] + 25.5549 prot_A0A3B2WB35 [cytoplasm] + Tetradecenoylcarnitine(5) [mitochondrion] -> L-Carnitine [mitochondrion] + Tetradecenoylcarnitine(5) [cytoplasm]. Tetradecanoyl-l-carnitine:carnitine antiport (Cytosol to mitochondira) (reversible), encoded by Slc22a1.
- L-Carnitine [mitochondrion] + 5.36892 prot_Q7TPW6 [cytoplasm] + Tetradecenoylcarnitine(5) [cytoplasm] -> L-Carnitine [cytoplasm] + Tetradecenoylcarnitine(5) [mitochondrion]. Tetradecanoyl-l-carnitine:carnitine antiport (Cytosol to mitochondira), encoded by Slc25a20.
- L-Carnitine [cytoplasm] + 5.36892 prot_Q7TPW6 [cytoplasm] + Tetradecenoylcarnitine(5) [mitochondrion] -> L-Carnitine [mitochondrion] + Tetradecenoylcarnitine(5) [cytoplasm]. Tetradecanoyl-l-carnitine:carnitine antiport (Cytosol to mitochondira) (reversible), encoded by Slc25a20.
- L-Carnitine [mitochondrion] + 0.415778 prot_Q8BL03 [cytoplasm] + Tetradecenoylcarnitine(5) [cytoplasm] -> L-Carnitine [cytoplasm] + Tetradecenoylcarnitine(5) [mitochondrion]. Tetradecanoyl-l-carnitine:carnitine antiport (Cytosol to mitochondira), encoded by Slc25a29.
- L-Carnitine [cytoplasm] + 0.415778 prot_Q8BL03 [cytoplasm] + Tetradecenoylcarnitine(5) [mitochondrion] -> L-Carnitine [mitochondrion] + Tetradecenoylcarnitine(5) [cytoplasm]. Tetradecanoyl-l-carnitine:carnitine antiport (Cytosol to mitochondira) (reversible), encoded by Slc25a29.
- L-Carnitine [mitochondrion] + L-Palmitoylcarnitine [cytoplasm] + 4.5434 prot_Q7TPW6 [cytoplasm] -> L-Carnitine [cytoplasm] + L-Palmitoylcarnitine [mitochondrion]. Hexadecanoyl-l-carnitine:carnitine antiport (Cytosol to mitochondira), encoded by Slc25a20.
- L-Carnitine [cytoplasm] + L-Palmitoylcarnitine [mitochondrion] + 4.5434 prot_Q7TPW6 [cytoplasm] -> L-Carnitine [mitochondrion] + L-Palmitoylcarnitine [cytoplasm]. Hexadecanoyl-l-carnitine:carnitine antiport (Cytosol to mitochondira) (reversible), encoded by Slc25a20.
- L-Carnitine [mitochondrion] + Palmitoleoyl-Carnitine [cytoplasm] -> L-Carnitine [cytoplasm] + Palmitoleoyl-Carnitine [mitochondrion]. (9Z)-hexadecenoyl-l-carnitine:carnitine antiport (Cytosol to mitochondira), no gene assigned.
- L-Carnitine [cytoplasm] + Palmitoleoyl-Carnitine [mitochondrion] -> L-Carnitine [mitochondrion] + Palmitoleoyl-Carnitine [cytoplasm]. (9Z)-hexadecenoyl-l-carnitine:carnitine antiport (Cytosol to mitochondira) (reversible), no gene assigned.
- L-Carnitine [mitochondrion] + 7.76925 prot_Q8VCA0 [cytoplasm] + O-Octadecanoyl-R-Carnitine [cytoplasm] -> L-Carnitine [cytoplasm] + O-Octadecanoyl-R-Carnitine [mitochondrion]. Octadecanoyl-l-carnitine:carnitine antiport (Cytosol to mitochondira), encoded by Slc22a19.
- L-Carnitine [cytoplasm] + 7.76925 prot_Q8VCA0 [cytoplasm] + O-Octadecanoyl-R-Carnitine [mitochondrion] -> L-Carnitine [mitochondrion] + O-Octadecanoyl-R-Carnitine [cytoplasm]. Octadecanoyl-l-carnitine:carnitine antiport (Cytosol to mitochondira) (reversible), encoded by Slc22a19.
- L-Carnitine [mitochondrion] + 4.52644 prot_Q9Z306 [cytoplasm] + O-Octadecanoyl-R-Carnitine [cytoplasm] -> L-Carnitine [cytoplasm] + O-Octadecanoyl-R-Carnitine [mitochondrion]. Octadecanoyl-l-carnitine:carnitine antiport (Cytosol to mitochondira), encoded by Slc22a4.
- L-Carnitine [cytoplasm] + 4.52644 prot_Q9Z306 [cytoplasm] + O-Octadecanoyl-R-Carnitine [mitochondrion] -> L-Carnitine [mitochondrion] + O-Octadecanoyl-R-Carnitine [cytoplasm]. Octadecanoyl-l-carnitine:carnitine antiport (Cytosol to mitochondira) (reversible), encoded by Slc22a4.
- L-Carnitine [mitochondrion] + 2.68802 prot_Q810T7 [cytoplasm] + O-Octadecanoyl-R-Carnitine [cytoplasm] -> L-Carnitine [cytoplasm] + O-Octadecanoyl-R-Carnitine [mitochondrion]. Octadecanoyl-l-carnitine:carnitine antiport (Cytosol to mitochondira), encoded by Slc22a30.
- L-Carnitine [cytoplasm] + 2.68802 prot_Q810T7 [cytoplasm] + O-Octadecanoyl-R-Carnitine [mitochondrion] -> L-Carnitine [mitochondrion] + O-Octadecanoyl-R-Carnitine [cytoplasm]. Octadecanoyl-l-carnitine:carnitine antiport (Cytosol to mitochondira) (reversible), encoded by Slc22a30.
- L-Carnitine [mitochondrion] + 11.7709 prot_Q8VDE6 [cytoplasm] + O-Octadecanoyl-R-Carnitine [cytoplasm] -> L-Carnitine [cytoplasm] + O-Octadecanoyl-R-Carnitine [mitochondrion]. Octadecanoyl-l-carnitine:carnitine antiport (Cytosol to mitochondira), encoded by Slc22a26.
- L-Carnitine [cytoplasm] + 11.7709 prot_Q8VDE6 [cytoplasm] + O-Octadecanoyl-R-Carnitine [mitochondrion] -> L-Carnitine [mitochondrion] + O-Octadecanoyl-R-Carnitine [cytoplasm]. Octadecanoyl-l-carnitine:carnitine antiport (Cytosol to mitochondira) (reversible), encoded by Slc22a26.
- L-Carnitine [mitochondrion] + 1.24268 prot_Q8BWE8 [cytoplasm] + O-Octadecanoyl-R-Carnitine [cytoplasm] -> L-Carnitine [cytoplasm] + O-Octadecanoyl-R-Carnitine [mitochondrion]. Octadecanoyl-l-carnitine:carnitine antiport (Cytosol to mitochondira), encoded by Slc22a28.
- L-Carnitine [cytoplasm] + 1.24268 prot_Q8BWE8 [cytoplasm] + O-Octadecanoyl-R-Carnitine [mitochondrion] -> L-Carnitine [mitochondrion] + O-Octadecanoyl-R-Carnitine [cytoplasm]. Octadecanoyl-l-carnitine:carnitine antiport (Cytosol to mitochondira) (reversible), encoded by Slc22a28.
- L-Carnitine [mitochondrion] + 3.41735 prot_Q76M72 [cytoplasm] + O-Octadecanoyl-R-Carnitine [cytoplasm] -> L-Carnitine [cytoplasm] + O-Octadecanoyl-R-Carnitine [mitochondrion]. Octadecanoyl-l-carnitine:carnitine antiport (Cytosol to mitochondira), encoded by Slc22a27.
- L-Carnitine [cytoplasm] + 3.41735 prot_Q76M72 [cytoplasm] + O-Octadecanoyl-R-Carnitine [mitochondrion] -> L-Carnitine [mitochondrion] + O-Octadecanoyl-R-Carnitine [cytoplasm]. Octadecanoyl-l-carnitine:carnitine antiport (Cytosol to mitochondira) (reversible), encoded by Slc22a27.
- L-Carnitine [mitochondrion] + 1.49338 prot_A0JNU1 [cytoplasm] + O-Octadecanoyl-R-Carnitine [cytoplasm] -> L-Carnitine [cytoplasm] + O-Octadecanoyl-R-Carnitine [mitochondrion]. Octadecanoyl-l-carnitine:carnitine antiport (Cytosol to mitochondira), encoded by Slc22a29.
- L-Carnitine [cytoplasm] + 1.49338 prot_A0JNU1 [cytoplasm] + O-Octadecanoyl-R-Carnitine [mitochondrion] -> L-Carnitine [mitochondrion] + O-Octadecanoyl-R-Carnitine [cytoplasm]. Octadecanoyl-l-carnitine:carnitine antiport (Cytosol to mitochondira) (reversible), encoded by Slc22a29.
- L-Carnitine [mitochondrion] + 17.7162 prot_A0A3B2WB35 [cytoplasm] + O-Octadecanoyl-R-Carnitine [cytoplasm] -> L-Carnitine [cytoplasm] + O-Octadecanoyl-R-Carnitine [mitochondrion]. Octadecanoyl-l-carnitine:carnitine antiport (Cytosol to mitochondira), encoded by Slc22a1.
- L-Carnitine [cytoplasm] + 17.7162 prot_A0A3B2WB35 [cytoplasm] + O-Octadecanoyl-R-Carnitine [mitochondrion] -> L-Carnitine [mitochondrion] + O-Octadecanoyl-R-Carnitine [cytoplasm]. Octadecanoyl-l-carnitine:carnitine antiport (Cytosol to mitochondira) (reversible), encoded by Slc22a1.
- L-Carnitine [mitochondrion] + 4.63563 prot_Q7TPW6 [cytoplasm] + O-Octadecanoyl-R-Carnitine [cytoplasm] -> L-Carnitine [cytoplasm] + O-Octadecanoyl-R-Carnitine [mitochondrion]. Octadecanoyl-l-carnitine:carnitine antiport (Cytosol to mitochondira), encoded by Slc25a20.
- L-Carnitine [cytoplasm] + 4.63563 prot_Q7TPW6 [cytoplasm] + O-Octadecanoyl-R-Carnitine [mitochondrion] -> L-Carnitine [mitochondrion] + O-Octadecanoyl-R-Carnitine [cytoplasm]. Octadecanoyl-l-carnitine:carnitine antiport (Cytosol to mitochondira) (reversible), encoded by Slc25a20.
- L-Carnitine [mitochondrion] + 0.415778 prot_Q8BL03 [cytoplasm] + O-Octadecanoyl-R-Carnitine [cytoplasm] -> L-Carnitine [cytoplasm] + O-Octadecanoyl-R-Carnitine [mitochondrion]. Octadecanoyl-l-carnitine:carnitine antiport (Cytosol to mitochondira), encoded by Slc25a29.
- L-Carnitine [cytoplasm] + 0.415778 prot_Q8BL03 [cytoplasm] + O-Octadecanoyl-R-Carnitine [mitochondrion] -> L-Carnitine [mitochondrion] + O-Octadecanoyl-R-Carnitine [cytoplasm]. Octadecanoyl-l-carnitine:carnitine antiport (Cytosol to mitochondira) (reversible), encoded by Slc25a29.
- L-Carnitine [mitochondrion] + L-Oleoylcarnitine [cytoplasm] + 3.84515 prot_Q7TPW6 [cytoplasm] -> L-Carnitine [cytoplasm] + L-Oleoylcarnitine [mitochondrion]. (9Z)-octadecenoyl-l-carnitine:carnitine antiport (Cytosol to mitochondira), encoded by Slc25a20.
- L-Carnitine [cytoplasm] + L-Oleoylcarnitine [mitochondrion] + 3.84515 prot_Q7TPW6 [cytoplasm] -> L-Carnitine [mitochondrion] + L-Oleoylcarnitine [cytoplasm]. (9Z)-octadecenoyl-l-carnitine:carnitine antiport (Cytosol to mitochondira) (reversible), encoded by Slc25a20.
- L-Carnitine [mitochondrion] + Linoleyl Carnitine [cytoplasm] + 5.85695 prot_Q8VCA0 [cytoplasm] -> L-Carnitine [cytoplasm] + Linoleyl Carnitine [mitochondrion]. (9Z,12Z)-octadecadienoyl-l-carnitine:carnitine antiport (Cytosol to mitochondira), encoded by Slc22a19.
- L-Carnitine [cytoplasm] + Linoleyl Carnitine [mitochondrion] + 5.85695 prot_Q8VCA0 [cytoplasm] -> L-Carnitine [mitochondrion] + Linoleyl Carnitine [cytoplasm]. (9Z,12Z)-octadecadienoyl-l-carnitine:carnitine antiport (Cytosol to mitochondira) (reversible), encoded by Slc22a19.
- L-Carnitine [mitochondrion] + Linoleyl Carnitine [cytoplasm] + 3.68129 prot_Q9Z306 [cytoplasm] -> L-Carnitine [cytoplasm] + Linoleyl Carnitine [mitochondrion]. (9Z,12Z)-octadecadienoyl-l-carnitine:carnitine antiport (Cytosol to mitochondira), encoded by Slc22a4.
- L-Carnitine [cytoplasm] + Linoleyl Carnitine [mitochondrion] + 3.68129 prot_Q9Z306 [cytoplasm] -> L-Carnitine [mitochondrion] + Linoleyl Carnitine [cytoplasm]. (9Z,12Z)-octadecadienoyl-l-carnitine:carnitine antiport (Cytosol to mitochondira) (reversible), encoded by Slc22a4.
- L-Carnitine [mitochondrion] + Linoleyl Carnitine [cytoplasm] + 2.29832 prot_Q810T7 [cytoplasm] -> L-Carnitine [cytoplasm] + Linoleyl Carnitine [mitochondrion]. (9Z,12Z)-octadecadienoyl-l-carnitine:carnitine antiport (Cytosol to mitochondira), encoded by Slc22a30.
- L-Carnitine [cytoplasm] + Linoleyl Carnitine [mitochondrion] + 2.29832 prot_Q810T7 [cytoplasm] -> L-Carnitine [mitochondrion] + Linoleyl Carnitine [cytoplasm]. (9Z,12Z)-octadecadienoyl-l-carnitine:carnitine antiport (Cytosol to mitochondira) (reversible), encoded by Slc22a30.
- L-Carnitine [mitochondrion] + Linoleyl Carnitine [cytoplasm] + 7.2036 prot_Q8VDE6 [cytoplasm] -> L-Carnitine [cytoplasm] + Linoleyl Carnitine [mitochondrion]. (9Z,12Z)-octadecadienoyl-l-carnitine:carnitine antiport (Cytosol to mitochondira), encoded by Slc22a26.
- L-Carnitine [cytoplasm] + Linoleyl Carnitine [mitochondrion] + 7.2036 prot_Q8VDE6 [cytoplasm] -> L-Carnitine [mitochondrion] + Linoleyl Carnitine [cytoplasm]. (9Z,12Z)-octadecadienoyl-l-carnitine:carnitine antiport (Cytosol to mitochondira) (reversible), encoded by Slc22a26.
- L-Carnitine [mitochondrion] + Linoleyl Carnitine [cytoplasm] + 1.08495 prot_Q8BWE8 [cytoplasm] -> L-Carnitine [cytoplasm] + Linoleyl Carnitine [mitochondrion]. (9Z,12Z)-octadecadienoyl-l-carnitine:carnitine antiport (Cytosol to mitochondira), encoded by Slc22a28.
- L-Carnitine [cytoplasm] + Linoleyl Carnitine [mitochondrion] + 1.08495 prot_Q8BWE8 [cytoplasm] -> L-Carnitine [mitochondrion] + Linoleyl Carnitine [cytoplasm]. (9Z,12Z)-octadecadienoyl-l-carnitine:carnitine antiport (Cytosol to mitochondira) (reversible), encoded by Slc22a28.
- L-Carnitine [mitochondrion] + Linoleyl Carnitine [cytoplasm] + 2.93122 prot_Q76M72 [cytoplasm] -> L-Carnitine [cytoplasm] + Linoleyl Carnitine [mitochondrion]. (9Z,12Z)-octadecadienoyl-l-carnitine:carnitine antiport (Cytosol to mitochondira), encoded by Slc22a27.
- L-Carnitine [cytoplasm] + Linoleyl Carnitine [mitochondrion] + 2.93122 prot_Q76M72 [cytoplasm] -> L-Carnitine [mitochondrion] + Linoleyl Carnitine [cytoplasm]. (9Z,12Z)-octadecadienoyl-l-carnitine:carnitine antiport (Cytosol to mitochondira) (reversible), encoded by Slc22a27.
- L-Carnitine [mitochondrion] + Linoleyl Carnitine [cytoplasm] + 1.29802 prot_A0JNU1 [cytoplasm] -> L-Carnitine [cytoplasm] + Linoleyl Carnitine [mitochondrion]. (9Z,12Z)-octadecadienoyl-l-carnitine:carnitine antiport (Cytosol to mitochondira), encoded by Slc22a29.
- L-Carnitine [cytoplasm] + Linoleyl Carnitine [mitochondrion] + 1.29802 prot_A0JNU1 [cytoplasm] -> L-Carnitine [mitochondrion] + Linoleyl Carnitine [cytoplasm]. (9Z,12Z)-octadecadienoyl-l-carnitine:carnitine antiport (Cytosol to mitochondira) (reversible), encoded by Slc22a29.
- L-Carnitine [mitochondrion] + Linoleyl Carnitine [cytoplasm] + 10.8715 prot_A0A3B2WB35 [cytoplasm] -> L-Carnitine [cytoplasm] + Linoleyl Carnitine [mitochondrion]. (9Z,12Z)-octadecadienoyl-l-carnitine:carnitine antiport (Cytosol to mitochondira), encoded by Slc22a1.
- L-Carnitine [cytoplasm] + Linoleyl Carnitine [mitochondrion] + 10.8715 prot_A0A3B2WB35 [cytoplasm] -> L-Carnitine [mitochondrion] + Linoleyl Carnitine [cytoplasm]. (9Z,12Z)-octadecadienoyl-l-carnitine:carnitine antiport (Cytosol to mitochondira) (reversible), encoded by Slc22a1.
- L-Carnitine [mitochondrion] + Linoleyl Carnitine [cytoplasm] + 3.13485 prot_Q7TPW6 [cytoplasm] -> L-Carnitine [cytoplasm] + Linoleyl Carnitine [mitochondrion]. (9Z,12Z)-octadecadienoyl-l-carnitine:carnitine antiport (Cytosol to mitochondira), encoded by Slc25a20.
- L-Carnitine [cytoplasm] + Linoleyl Carnitine [mitochondrion] + 3.13485 prot_Q7TPW6 [cytoplasm] -> L-Carnitine [mitochondrion] + Linoleyl Carnitine [cytoplasm]. (9Z,12Z)-octadecadienoyl-l-carnitine:carnitine antiport (Cytosol to mitochondira) (reversible), encoded by Slc25a20.
- L-Carnitine [mitochondrion] + Linoleyl Carnitine [cytoplasm] + 0.29562 prot_Q8BL03 [cytoplasm] -> L-Carnitine [cytoplasm] + Linoleyl Carnitine [mitochondrion]. (9Z,12Z)-octadecadienoyl-l-carnitine:carnitine antiport (Cytosol to mitochondira), encoded by Slc25a29.
- L-Carnitine [cytoplasm] + Linoleyl Carnitine [mitochondrion] + 0.29562 prot_Q8BL03 [cytoplasm] -> L-Carnitine [mitochondrion] + Linoleyl Carnitine [cytoplasm]. (9Z,12Z)-octadecadienoyl-l-carnitine:carnitine antiport (Cytosol to mitochondira) (reversible), encoded by Slc25a29.
- L-Carnitine [mitochondrion] + Gamma-Linolenoylcarnitine [cytoplasm] + 7.81775 prot_Q8VCA0 [cytoplasm] -> L-Carnitine [cytoplasm] + Gamma-Linolenoylcarnitine [mitochondrion]. (6Z,9Z,12Z)-octadecatrienoyl-l-carnitine:carnitine antiport (Cytosol to mitochondira), encoded by Slc22a19.
- L-Carnitine [cytoplasm] + Gamma-Linolenoylcarnitine [mitochondrion] + 7.81775 prot_Q8VCA0 [cytoplasm] -> L-Carnitine [mitochondrion] + Gamma-Linolenoylcarnitine [cytoplasm]. (6Z,9Z,12Z)-octadecatrienoyl-l-carnitine:carnitine antiport (Cytosol to mitochondira) (reversible), encoded by Slc22a19.
- L-Carnitine [mitochondrion] + Gamma-Linolenoylcarnitine [cytoplasm] + 4.52644 prot_Q9Z306 [cytoplasm] -> L-Carnitine [cytoplasm] + Gamma-Linolenoylcarnitine [mitochondrion]. (6Z,9Z,12Z)-octadecatrienoyl-l-carnitine:carnitine antiport (Cytosol to mitochondira), encoded by Slc22a4.
- L-Carnitine [cytoplasm] + Gamma-Linolenoylcarnitine [mitochondrion] + 4.52644 prot_Q9Z306 [cytoplasm] -> L-Carnitine [mitochondrion] + Gamma-Linolenoylcarnitine [cytoplasm]. (6Z,9Z,12Z)-octadecatrienoyl-l-carnitine:carnitine antiport (Cytosol to mitochondira) (reversible), encoded by Slc22a4.
- L-Carnitine [mitochondrion] + Gamma-Linolenoylcarnitine [cytoplasm] + 3.09369 prot_Q810T7 [cytoplasm] -> L-Carnitine [cytoplasm] + Gamma-Linolenoylcarnitine [mitochondrion]. (6Z,9Z,12Z)-octadecatrienoyl-l-carnitine:carnitine antiport (Cytosol to mitochondira), encoded by Slc22a30.
- L-Carnitine [cytoplasm] + Gamma-Linolenoylcarnitine [mitochondrion] + 3.09369 prot_Q810T7 [cytoplasm] -> L-Carnitine [mitochondrion] + Gamma-Linolenoylcarnitine [cytoplasm]. (6Z,9Z,12Z)-octadecatrienoyl-l-carnitine:carnitine antiport (Cytosol to mitochondira) (reversible), encoded by Slc22a30.
- L-Carnitine [mitochondrion] + Gamma-Linolenoylcarnitine [cytoplasm] + 13.5719 prot_Q8VDE6 [cytoplasm] -> L-Carnitine [cytoplasm] + Gamma-Linolenoylcarnitine [mitochondrion]. (6Z,9Z,12Z)-octadecatrienoyl-l-carnitine:carnitine antiport (Cytosol to mitochondira), encoded by Slc22a26.
- L-Carnitine [cytoplasm] + Gamma-Linolenoylcarnitine [mitochondrion] + 13.5719 prot_Q8VDE6 [cytoplasm] -> L-Carnitine [mitochondrion] + Gamma-Linolenoylcarnitine [cytoplasm]. (6Z,9Z,12Z)-octadecatrienoyl-l-carnitine:carnitine antiport (Cytosol to mitochondira) (reversible), encoded by Slc22a26.
- L-Carnitine [mitochondrion] + Gamma-Linolenoylcarnitine [cytoplasm] + 1.24268 prot_Q8BWE8 [cytoplasm] -> L-Carnitine [cytoplasm] + Gamma-Linolenoylcarnitine [mitochondrion]. (6Z,9Z,12Z)-octadecatrienoyl-l-carnitine:carnitine antiport (Cytosol to mitochondira), encoded by Slc22a28.
- L-Carnitine [cytoplasm] + Gamma-Linolenoylcarnitine [mitochondrion] + 1.24268 prot_Q8BWE8 [cytoplasm] -> L-Carnitine [mitochondrion] + Gamma-Linolenoylcarnitine [cytoplasm]. (6Z,9Z,12Z)-octadecatrienoyl-l-carnitine:carnitine antiport (Cytosol to mitochondira) (reversible), encoded by Slc22a28.
- L-Carnitine [mitochondrion] + Gamma-Linolenoylcarnitine [cytoplasm] + 3.94468 prot_Q76M72 [cytoplasm] -> L-Carnitine [cytoplasm] + Gamma-Linolenoylcarnitine [mitochondrion]. (6Z,9Z,12Z)-octadecatrienoyl-l-carnitine:carnitine antiport (Cytosol to mitochondira), encoded by Slc22a27.
- L-Carnitine [cytoplasm] + Gamma-Linolenoylcarnitine [mitochondrion] + 3.94468 prot_Q76M72 [cytoplasm] -> L-Carnitine [mitochondrion] + Gamma-Linolenoylcarnitine [cytoplasm]. (6Z,9Z,12Z)-octadecatrienoyl-l-carnitine:carnitine antiport (Cytosol to mitochondira) (reversible), encoded by Slc22a27.
- L-Carnitine [mitochondrion] + Gamma-Linolenoylcarnitine [cytoplasm] + 1.49338 prot_A0JNU1 [cytoplasm] -> L-Carnitine [cytoplasm] + Gamma-Linolenoylcarnitine [mitochondrion]. (6Z,9Z,12Z)-octadecatrienoyl-l-carnitine:carnitine antiport (Cytosol to mitochondira), encoded by Slc22a29.
- L-Carnitine [cytoplasm] + Gamma-Linolenoylcarnitine [mitochondrion] + 1.49338 prot_A0JNU1 [cytoplasm] -> L-Carnitine [mitochondrion] + Gamma-Linolenoylcarnitine [cytoplasm]. (6Z,9Z,12Z)-octadecatrienoyl-l-carnitine:carnitine antiport (Cytosol to mitochondira) (reversible), encoded by Slc22a29.
- L-Carnitine [mitochondrion] + Gamma-Linolenoylcarnitine [cytoplasm] + 25.5549 prot_A0A3B2WB35 [cytoplasm] -> L-Carnitine [cytoplasm] + Gamma-Linolenoylcarnitine [mitochondrion]. (6Z,9Z,12Z)-octadecatrienoyl-l-carnitine:carnitine antiport (Cytosol to mitochondira), encoded by Slc22a1.
- L-Carnitine [cytoplasm] + Gamma-Linolenoylcarnitine [mitochondrion] + 25.5549 prot_A0A3B2WB35 [cytoplasm] -> L-Carnitine [mitochondrion] + Gamma-Linolenoylcarnitine [cytoplasm]. (6Z,9Z,12Z)-octadecatrienoyl-l-carnitine:carnitine antiport (Cytosol to mitochondira) (reversible), encoded by Slc22a1.
- L-Carnitine [mitochondrion] + Gamma-Linolenoylcarnitine [cytoplasm] + 5.36892 prot_Q7TPW6 [cytoplasm] -> L-Carnitine [cytoplasm] + Gamma-Linolenoylcarnitine [mitochondrion]. (6Z,9Z,12Z)-octadecatrienoyl-l-carnitine:carnitine antiport (Cytosol to mitochondira), encoded by Slc25a20.
- L-Carnitine [cytoplasm] + Gamma-Linolenoylcarnitine [mitochondrion] + 5.36892 prot_Q7TPW6 [cytoplasm] -> L-Carnitine [mitochondrion] + Gamma-Linolenoylcarnitine [cytoplasm]. (6Z,9Z,12Z)-octadecatrienoyl-l-carnitine:carnitine antiport (Cytosol to mitochondira) (reversible), encoded by Slc25a20.
- L-Carnitine [mitochondrion] + Gamma-Linolenoylcarnitine [cytoplasm] + 0.415778 prot_Q8BL03 [cytoplasm] -> L-Carnitine [cytoplasm] + Gamma-Linolenoylcarnitine [mitochondrion]. (6Z,9Z,12Z)-octadecatrienoyl-l-carnitine:carnitine antiport (Cytosol to mitochondira), encoded by Slc25a29.
- L-Carnitine [cytoplasm] + Gamma-Linolenoylcarnitine [mitochondrion] + 0.415778 prot_Q8BL03 [cytoplasm] -> L-Carnitine [mitochondrion] + Gamma-Linolenoylcarnitine [cytoplasm]. (6Z,9Z,12Z)-octadecatrienoyl-l-carnitine:carnitine antiport (Cytosol to mitochondira) (reversible), encoded by Slc25a29.
- L-Carnitine [mitochondrion] + 5.36892 prot_Q7TPW6 [cytoplasm] -> L-Carnitine [cytoplasm]. L carnitine transport out of mitochondria via diffusion, encoded by Slc25a20. Rhea 34959, 34960; MetaNetX MNXR96906.
- L-Carnitine [cytoplasm] + 5.36892 prot_Q7TPW6 [cytoplasm] -> L-Carnitine [mitochondrion]. L carnitine transport out of mitochondria via diffusion (reversible), encoded by Slc25a20. Rhea 34959, 34960; MetaNetX MNXR96906.
- Dodecanoylcarnitine [cytoplasm] + L-Carnitine [mitochondrion] + 7.64074 prot_Q8VCA0 [cytoplasm] -> Dodecanoylcarnitine [mitochondrion] + L-Carnitine [cytoplasm]. HMR 2603 (reversible), encoded by Slc22a19.
- Dodecanoylcarnitine [mitochondrion] + L-Carnitine [cytoplasm] + 7.64074 prot_Q8VCA0 [cytoplasm] -> Dodecanoylcarnitine [cytoplasm] + L-Carnitine [mitochondrion]. HMR 2603, encoded by Slc22a19.
- Dodecanoylcarnitine [cytoplasm] + L-Carnitine [mitochondrion] + 4.52644 prot_Q9Z306 [cytoplasm] -> Dodecanoylcarnitine [mitochondrion] + L-Carnitine [cytoplasm]. HMR 2603 (reversible), encoded by Slc22a4.
- Dodecanoylcarnitine [mitochondrion] + L-Carnitine [cytoplasm] + 4.52644 prot_Q9Z306 [cytoplasm] -> Dodecanoylcarnitine [cytoplasm] + L-Carnitine [mitochondrion]. HMR 2603, encoded by Slc22a4.
- Dodecanoylcarnitine [cytoplasm] + L-Carnitine [mitochondrion] + 2.77544 prot_Q810T7 [cytoplasm] -> Dodecanoylcarnitine [mitochondrion] + L-Carnitine [cytoplasm]. HMR 2603 (reversible), encoded by Slc22a30.
- Dodecanoylcarnitine [mitochondrion] + L-Carnitine [cytoplasm] + 2.77544 prot_Q810T7 [cytoplasm] -> Dodecanoylcarnitine [cytoplasm] + L-Carnitine [mitochondrion]. HMR 2603, encoded by Slc22a30.
- Dodecanoylcarnitine [cytoplasm] + L-Carnitine [mitochondrion] + 10.4449 prot_Q8VDE6 [cytoplasm] -> Dodecanoylcarnitine [mitochondrion] + L-Carnitine [cytoplasm]. HMR 2603 (reversible), encoded by Slc22a26.
- Dodecanoylcarnitine [mitochondrion] + L-Carnitine [cytoplasm] + 10.4449 prot_Q8VDE6 [cytoplasm] -> Dodecanoylcarnitine [cytoplasm] + L-Carnitine [mitochondrion]. HMR 2603, encoded by Slc22a26.
- Dodecanoylcarnitine [cytoplasm] + L-Carnitine [mitochondrion] + 1.24268 prot_Q8BWE8 [cytoplasm] -> Dodecanoylcarnitine [mitochondrion] + L-Carnitine [cytoplasm]. HMR 2603 (reversible), encoded by Slc22a28.
- Dodecanoylcarnitine [mitochondrion] + L-Carnitine [cytoplasm] + 1.24268 prot_Q8BWE8 [cytoplasm] -> Dodecanoylcarnitine [cytoplasm] + L-Carnitine [mitochondrion]. HMR 2603, encoded by Slc22a28.
- Dodecanoylcarnitine [cytoplasm] + L-Carnitine [mitochondrion] + 3.52657 prot_Q76M72 [cytoplasm] -> Dodecanoylcarnitine [mitochondrion] + L-Carnitine [cytoplasm]. HMR 2603 (reversible), encoded by Slc22a27.
- Dodecanoylcarnitine [mitochondrion] + L-Carnitine [cytoplasm] + 3.52657 prot_Q76M72 [cytoplasm] -> Dodecanoylcarnitine [cytoplasm] + L-Carnitine [mitochondrion]. HMR 2603, encoded by Slc22a27.
- Dodecanoylcarnitine [cytoplasm] + L-Carnitine [mitochondrion] + 1.49338 prot_A0JNU1 [cytoplasm] -> Dodecanoylcarnitine [mitochondrion] + L-Carnitine [cytoplasm]. HMR 2603 (reversible), encoded by Slc22a29.
- Dodecanoylcarnitine [mitochondrion] + L-Carnitine [cytoplasm] + 1.49338 prot_A0JNU1 [cytoplasm] -> Dodecanoylcarnitine [cytoplasm] + L-Carnitine [mitochondrion]. HMR 2603, encoded by Slc22a29.
- Dodecanoylcarnitine [cytoplasm] + L-Carnitine [mitochondrion] + 16.2393 prot_A0A3B2WB35 [cytoplasm] -> Dodecanoylcarnitine [mitochondrion] + L-Carnitine [cytoplasm]. HMR 2603 (reversible), encoded by Slc22a1.
- Dodecanoylcarnitine [mitochondrion] + L-Carnitine [cytoplasm] + 16.2393 prot_A0A3B2WB35 [cytoplasm] -> Dodecanoylcarnitine [cytoplasm] + L-Carnitine [mitochondrion]. HMR 2603, encoded by Slc22a1.
- Dodecanoylcarnitine [cytoplasm] + L-Carnitine [mitochondrion] + 4.32434 prot_Q7TPW6 [cytoplasm] -> Dodecanoylcarnitine [mitochondrion] + L-Carnitine [cytoplasm]. HMR 2603 (reversible), encoded by Slc25a20.
- Dodecanoylcarnitine [mitochondrion] + L-Carnitine [cytoplasm] + 4.32434 prot_Q7TPW6 [cytoplasm] -> Dodecanoylcarnitine [cytoplasm] + L-Carnitine [mitochondrion]. HMR 2603, encoded by Slc25a20.
- Dodecanoylcarnitine [cytoplasm] + L-Carnitine [mitochondrion] + 0.415778 prot_Q8BL03 [cytoplasm] -> Dodecanoylcarnitine [mitochondrion] + L-Carnitine [cytoplasm]. HMR 2603 (reversible), encoded by Slc25a29.
- Dodecanoylcarnitine [mitochondrion] + L-Carnitine [cytoplasm] + 0.415778 prot_Q8BL03 [cytoplasm] -> Dodecanoylcarnitine [cytoplasm] + L-Carnitine [mitochondrion]. HMR 2603, encoded by Slc25a29.
- L-Carnitine [mitochondrion] + Lauroyl Coenzyme A [mitochondrion] + 0.195369 prot_H7BX88 [cytoplasm] -> Dodecanoylcarnitine [mitochondrion] + Coenzyme A [mitochondrion]. Carnitine O-Acetyltransferase (reversible), encoded by Crat.
- Dodecanoylcarnitine [mitochondrion] + Coenzyme A [mitochondrion] + 0.195369 prot_H7BX88 [cytoplasm] -> L-Carnitine [mitochondrion] + Lauroyl Coenzyme A [mitochondrion]. Carnitine O-Acetyltransferase, encoded by Crat.
- L-Carnitine [mitochondrion] + Lauroyl Coenzyme A [mitochondrion] + 0.0132414 prot_A2A8E7 [cytoplasm] -> Dodecanoylcarnitine [mitochondrion] + Coenzyme A [mitochondrion]. Carnitine O-Acetyltransferase (reversible), encoded by Cpt2.
- Dodecanoylcarnitine [mitochondrion] + Coenzyme A [mitochondrion] + 0.0132414 prot_A2A8E7 [cytoplasm] -> L-Carnitine [mitochondrion] + Lauroyl Coenzyme A [mitochondrion]. Carnitine O-Acetyltransferase, encoded by Cpt2.
- Tetradecanoylcarnitine [cytoplasm] + L-Carnitine [mitochondrion] + 7.71606 prot_Q8VCA0 [cytoplasm] -> Tetradecanoylcarnitine [mitochondrion] + L-Carnitine [cytoplasm]. HMR 2609 (reversible), encoded by Slc22a19.
- Tetradecanoylcarnitine [mitochondrion] + L-Carnitine [cytoplasm] + 7.71606 prot_Q8VCA0 [cytoplasm] -> Tetradecanoylcarnitine [cytoplasm] + L-Carnitine [mitochondrion]. HMR 2609, encoded by Slc22a19.
- Tetradecanoylcarnitine [cytoplasm] + L-Carnitine [mitochondrion] + 4.52644 prot_Q9Z306 [cytoplasm] -> Tetradecanoylcarnitine [mitochondrion] + L-Carnitine [cytoplasm]. HMR 2609 (reversible), encoded by Slc22a4.
- Tetradecanoylcarnitine [mitochondrion] + L-Carnitine [cytoplasm] + 4.52644 prot_Q9Z306 [cytoplasm] -> Tetradecanoylcarnitine [cytoplasm] + L-Carnitine [mitochondrion]. HMR 2609, encoded by Slc22a4.
- Tetradecanoylcarnitine [cytoplasm] + L-Carnitine [mitochondrion] + 2.74567 prot_Q810T7 [cytoplasm] -> Tetradecanoylcarnitine [mitochondrion] + L-Carnitine [cytoplasm]. HMR 2609 (reversible), encoded by Slc22a30.
- Tetradecanoylcarnitine [mitochondrion] + L-Carnitine [cytoplasm] + 2.74567 prot_Q810T7 [cytoplasm] -> Tetradecanoylcarnitine [cytoplasm] + L-Carnitine [mitochondrion]. HMR 2609, encoded by Slc22a30.
- Tetradecanoylcarnitine [cytoplasm] + L-Carnitine [mitochondrion] + 10.9472 prot_Q8VDE6 [cytoplasm] -> Tetradecanoylcarnitine [mitochondrion] + L-Carnitine [cytoplasm]. HMR 2609 (reversible), encoded by Slc22a26.
- Tetradecanoylcarnitine [mitochondrion] + L-Carnitine [cytoplasm] + 10.9472 prot_Q8VDE6 [cytoplasm] -> Tetradecanoylcarnitine [cytoplasm] + L-Carnitine [mitochondrion]. HMR 2609, encoded by Slc22a26.
- Tetradecanoylcarnitine [cytoplasm] + L-Carnitine [mitochondrion] + 1.24268 prot_Q8BWE8 [cytoplasm] -> Tetradecanoylcarnitine [mitochondrion] + L-Carnitine [cytoplasm]. HMR 2609 (reversible), encoded by Slc22a28.
- Tetradecanoylcarnitine [mitochondrion] + L-Carnitine [cytoplasm] + 1.24268 prot_Q8BWE8 [cytoplasm] -> Tetradecanoylcarnitine [cytoplasm] + L-Carnitine [mitochondrion]. HMR 2609, encoded by Slc22a28.
- Tetradecanoylcarnitine [cytoplasm] + L-Carnitine [mitochondrion] + 3.49058 prot_Q76M72 [cytoplasm] -> Tetradecanoylcarnitine [mitochondrion] + L-Carnitine [cytoplasm]. HMR 2609 (reversible), encoded by Slc22a27.
- Tetradecanoylcarnitine [mitochondrion] + L-Carnitine [cytoplasm] + 3.49058 prot_Q76M72 [cytoplasm] -> Tetradecanoylcarnitine [cytoplasm] + L-Carnitine [mitochondrion]. HMR 2609, encoded by Slc22a27.
- Tetradecanoylcarnitine [cytoplasm] + L-Carnitine [mitochondrion] + 1.49338 prot_A0JNU1 [cytoplasm] -> Tetradecanoylcarnitine [mitochondrion] + L-Carnitine [cytoplasm]. HMR 2609 (reversible), encoded by Slc22a29.
- Tetradecanoylcarnitine [mitochondrion] + L-Carnitine [cytoplasm] + 1.49338 prot_A0JNU1 [cytoplasm] -> Tetradecanoylcarnitine [cytoplasm] + L-Carnitine [mitochondrion]. HMR 2609, encoded by Slc22a29.
- Tetradecanoylcarnitine [cytoplasm] + L-Carnitine [mitochondrion] + 16.8061 prot_A0A3B2WB35 [cytoplasm] -> Tetradecanoylcarnitine [mitochondrion] + L-Carnitine [cytoplasm]. HMR 2609 (reversible), encoded by Slc22a1.
- Tetradecanoylcarnitine [mitochondrion] + L-Carnitine [cytoplasm] + 16.8061 prot_A0A3B2WB35 [cytoplasm] -> Tetradecanoylcarnitine [cytoplasm] + L-Carnitine [mitochondrion]. HMR 2609, encoded by Slc22a1.
- Tetradecanoylcarnitine [cytoplasm] + L-Carnitine [mitochondrion] + 4.43685 prot_Q7TPW6 [cytoplasm] -> Tetradecanoylcarnitine [mitochondrion] + L-Carnitine [cytoplasm]. HMR 2609 (reversible), encoded by Slc25a20.
- Tetradecanoylcarnitine [mitochondrion] + L-Carnitine [cytoplasm] + 4.43685 prot_Q7TPW6 [cytoplasm] -> Tetradecanoylcarnitine [cytoplasm] + L-Carnitine [mitochondrion]. HMR 2609, encoded by Slc25a20.
- Tetradecanoylcarnitine [cytoplasm] + L-Carnitine [mitochondrion] + 0.415778 prot_Q8BL03 [cytoplasm] -> Tetradecanoylcarnitine [mitochondrion] + L-Carnitine [cytoplasm]. HMR 2609 (reversible), encoded by Slc25a29.
- Tetradecanoylcarnitine [mitochondrion] + L-Carnitine [cytoplasm] + 0.415778 prot_Q8BL03 [cytoplasm] -> Tetradecanoylcarnitine [cytoplasm] + L-Carnitine [mitochondrion]. HMR 2609, encoded by Slc25a29.
- L-Carnitine [mitochondrion] + 0.195369 prot_H7BX88 [cytoplasm] + Myristoyl Coenzyme A [mitochondrion] -> Tetradecanoylcarnitine [mitochondrion] + Coenzyme A [mitochondrion]. Carnitine O-Acetyltransferase (reversible), encoded by Crat.
- Tetradecanoylcarnitine [mitochondrion] + Coenzyme A [mitochondrion] + 0.195369 prot_H7BX88 [cytoplasm] -> L-Carnitine [mitochondrion] + Myristoyl Coenzyme A [mitochondrion]. Carnitine O-Acetyltransferase, encoded by Crat.
- L-Carnitine [mitochondrion] + 0.0132414 prot_A2A8E7 [cytoplasm] + Myristoyl Coenzyme A [mitochondrion] -> Tetradecanoylcarnitine [mitochondrion] + Coenzyme A [mitochondrion]. Carnitine O-Acetyltransferase (reversible), encoded by Cpt2.
- Tetradecanoylcarnitine [mitochondrion] + Coenzyme A [mitochondrion] + 0.0132414 prot_A2A8E7 [cytoplasm] -> L-Carnitine [mitochondrion] + Myristoyl Coenzyme A [mitochondrion]. Carnitine O-Acetyltransferase, encoded by Cpt2.
- 9E-Tetradecenoyl Coenzyme A [mitochondrion] + L-Carnitine [mitochondrion] + Proton [mitochondrion] + Nicotinamide Adenine Dinucleotide - Reduced [cytoplasm] + 0.195369 prot_H7BX88 [cytoplasm] -> Coenzyme A [mitochondrion] + Nicotinamide Adenine Dinucleotide [cytoplasm] + Tetradecenoylcarnitine(5) [mitochondrion]. Carnitine O-Acetyltransferase, encoded by Crat.
- Coenzyme A [mitochondrion] + Nicotinamide Adenine Dinucleotide [cytoplasm] + 0.195369 prot_H7BX88 [cytoplasm] + Tetradecenoylcarnitine(5) [mitochondrion] -> 9E-Tetradecenoyl Coenzyme A [mitochondrion] + L-Carnitine [mitochondrion] + Proton [mitochondrion] + Nicotinamide Adenine Dinucleotide - Reduced [cytoplasm]. Carnitine O-Acetyltransferase (reversible), encoded by Crat.
- 9E-Tetradecenoyl Coenzyme A [mitochondrion] + L-Carnitine [mitochondrion] + Proton [mitochondrion] + Nicotinamide Adenine Dinucleotide - Reduced [cytoplasm] + 0.0132414 prot_A2A8E7 [cytoplasm] -> Coenzyme A [mitochondrion] + Nicotinamide Adenine Dinucleotide [cytoplasm] + Tetradecenoylcarnitine(5) [mitochondrion]. Carnitine O-Acetyltransferase, encoded by Cpt2.
- Coenzyme A [mitochondrion] + Nicotinamide Adenine Dinucleotide [cytoplasm] + 0.0132414 prot_A2A8E7 [cytoplasm] + Tetradecenoylcarnitine(5) [mitochondrion] -> 9E-Tetradecenoyl Coenzyme A [mitochondrion] + L-Carnitine [mitochondrion] + Proton [mitochondrion] + Nicotinamide Adenine Dinucleotide - Reduced [cytoplasm]. Carnitine O-Acetyltransferase (reversible), encoded by Cpt2.

Subsystem: Transport, mitochondrial